Valine, leucine and isoleucine biosynthesis - Mycobacterium tuberculosis Haarlem/NITR202
KEGG pathway mtuh00290
Organism: Mycobacterium tuberculosis Haarlem/NITR202 (Prokaryotes > Bacteria > Actinomycetota > Mycobacterium)
The steps and any description are KEGG's general ones. This genome's genes are matched to them by orthology.
Class: Metabolism > Amino acid metabolism

[Leucine biosynthesis, 2-oxoisovalerate => 2-oxoisocaproate (module M00432, complete in this genome)]
1) 3-Methyl-2-oxobutanoic acid + Acetyl-CoA => alpha-Isopropylmalate. alpha-Isopropylmalate + CoA <=> Acetyl-CoA + 3-Methyl-2-oxobutanoic acid + H2O (R01213, EC 2.3.3.13). Catalysed by 2-isopropylmalate synthase: I917_26010.
2) alpha-Isopropylmalate <=> (2R,3S)-3-Isopropylmalate. alpha-Isopropylmalate <=> 2-Isopropylmaleate + H2O (R03968, EC 4.2.1.33). Catalysed by 3-isopropylmalate/(R)-2-methylmalate dehydratase large subunit: I917_20975; 3-isopropylmalate/(R)-2-methylmalate dehydratase small subunit: leuD (I917_20970). Then: (2R,3S)-3-Isopropylmalate <=> 2-Isopropylmaleate + H2O (R04001, EC 4.2.1.33). Catalysed by 3-isopropylmalate/(R)-2-methylmalate dehydratase large subunit: I917_20975; 3-isopropylmalate/(R)-2-methylmalate dehydratase small subunit: leuD.
3) (2R,3S)-3-Isopropylmalate => 4-Methyl-2-oxopentanoate. (2R,3S)-3-Isopropylmalate + NAD+ <=> (2S)-2-Isopropyl-3-oxosuccinate + NADH + H+ (R04426, EC 1.1.1.85). Catalysed by 3-isopropylmalate dehydrogenase: I917_21025. Then: 4-Methyl-2-oxopentanoate + CO2 <=> (2S)-2-Isopropyl-3-oxosuccinate (R01652). Non-enzymatic.

[Isoleucine biosynthesis, pyruvate => 2-oxobutanoate (module M00535, partly present)]
1) Pyruvate => (R)-2-Methylmalate. Reaction R07399. No gene is listed for this step.
2) (R)-2-Methylmalate => 2-Methylmaleate. (R)-2-Methylmalate <=> 2-Methylmaleate + H2O (R03896, EC 4.2.1.35). Catalysed by 3-isopropylmalate/(R)-2-methylmalate dehydratase large subunit: I917_20975; 3-isopropylmalate/(R)-2-methylmalate dehydratase small subunit: leuD.
3) 2-Methylmaleate => D-erythro-3-Methylmalate. 2-Methylmaleate + H2O <=> D-erythro-3-Methylmalate (R03898, EC 4.2.1.35). Catalysed by 3-isopropylmalate/(R)-2-methylmalate dehydratase large subunit: I917_20975; 3-isopropylmalate/(R)-2-methylmalate dehydratase small subunit: leuD.
4) D-erythro-3-Methylmalate => 2-Oxobutanoate. 2-Oxobutanoate + CO2 + NADH + H+ <=> D-erythro-3-Methylmalate + NAD+ (R00994, EC 1.1.1.85). Catalysed by 3-isopropylmalate dehydrogenase: I917_21025.

[Further reactions]
* Pyruvate => (S)-2-Acetolactate. (S)-2-Acetolactate + CO2 <=> 2 Pyruvate (R00226, EC 2.2.1.6). Catalysed by acetolactate synthase I/II/III large subunit: I917_24615.
* 2-Oxobutanoate => (S)-2-Aceto-2-hydroxybutanoate. Pyruvate + 2-Oxobutanoate <=> (S)-2-Aceto-2-hydroxybutanoate + CO2 (R08648, EC 2.2.1.6). Catalysed by acetolactate synthase I/II/III large subunit: I917_24615.
* L-Threonine => 2-Oxobutanoate. L-Threonine <=> 2-Oxobutanoate + Ammonia (R00996, EC 4.3.1.19). Catalysed by threonine dehydratase: I917_11040.

[Modules complete in this genome]
* Leucine biosynthesis, 2-oxoisovalerate => 2-oxoisocaproate (M00432)
